One subsystem of KBase model GCF_000233915.3, a genome-scale metabolic model of Pseudoxanthomonas spadix BD-a59: 9 reactions and 6 genes.
The model file names no subsystems; reactions are grouped by the subsystem or pathway that their identifiers have in BiGG, VMH, KEGG or MetaCyc, so a group may be only a fragment of its pathway.

1. N6-Acetyl-LL-2,6-diaminoheptanedioate amidohydrolase, EC 3.5.1.47
   H2O + N-acetyl-LL-2,6-diaminopimelate <-> Acetate + LL-2,6-Diaminopimelate  (cytosol)
   Genes: DSC_RS02335
   KEGG R02733

2. LL-2,6-Diaminoheptanedioate 2-epimerase, EC 5.1.1.7
   LL-2,6-Diaminopimelate <-> meso-2,6-Diaminopimelate  (cytosol)
   Genes: DSC_RS01895
   KEGG R02735

3. UDP-N-acetylmuramoyl-L-alanyl-D-glutamate:(L)-meso-2,6-diaminoheptanedioate gamma-ligase (ADP-forming), EC 6.3.2.13
   ATP + meso-2,6-Diaminopimelate + UDP-N-acetylmuramoyl-L-alanyl-D-glutamate -> ADP + Phosphate + H+ + UDP-N-acetylmuramoyl-L-alanyl-D-gamma-glutamyl-meso-2-6-diaminopimelate  (cytosol)
   Genes: DSC_RS01800
   KEGG R02788

4. UDP-N-acetylmuramoyl-L-alanyl-D-glutamyl-meso-2,6-diaminoheptanedioate:D-alanyl-D-alanine ligase(ADP-forming), EC 6.3.2.10, 6.3.2.15
   ATP + Ala-Ala + UDP-N-acetylmuramoyl-L-alanyl-D-gamma-glutamyl-meso-2-6-diaminopimelate -> ADP + Phosphate + H+ + UDP-N-acetylmuramoyl-L-alanyl-D-glutamyl-6-carboxy-L-lysyl-D-alanyl- D-alanine  (cytosol)
   KEGG R04617

5. meso-2,6-diaminoheptanedioate carboxy-lyase (L-lysine-forming), EC 4.1.1.20
   H+ + meso-2,6-Diaminopimelate -> CO2 + L-Lysine  (cytosol)
   Genes: DSC_RS04760
   KEGG R00451

6. N-Succinyl-LL-2,6-diaminoheptanedioate amidohydrolase, EC 3.5.1.18
   H2O + N-Succinyl-L-2,6-diaminopimelate <-> Succinate + LL-2,6-Diaminopimelate  (cytosol)
   Genes: DSC_RS09975
   KEGG R02734

7. rxn03012, EC 3.5.99.-
   L-2-Amino-6-oxopimelate -> H2O + H+ + tetrahydrodipicolinate  (cytosol)
   KEGG R04336

8. Succinyl-CoA:2,3,4,5-tetrahydropyridine-2,6-dicarboxylate N-succinyltransferase, EC 2.3.1.117
   CoA + N-Succinyl-L-2-amino-6-oxopimelate -> H2O + Succinyl-CoA + tetrahydrodipicolinate  (cytosol)
   Genes: DSC_RS09990
   KEGG R04365

9. 2,3,4,5-Tetrahydrodipicolinate:NADP+ oxidoreductase, EC 1.3.1.26
   NADPH + H+ + Dihydrodipicolinate -> NADP + tetrahydrodipicolinate  (cytosol)
   KEGG R04199

Subsystem: Lysine biosynthesis